GintestinalisAssemblageEP15 (maureencarey/paradigm): Purine and Pyrimidine Biosynthesis
Organism: an organism or community that the file does not name
3 reactions and 6 genes.
The model file names no subsystems; reactions are grouped by the subsystem or pathway that their identifiers have in BiGG, VMH, KEGG or MetaCyc, so a group may be only a fragment of its pathway.

1. CTP synthase (glutamine) (CTPS2), EC 6.3.4.2
   ATP + L-Glutamine + H2O + UTP -> ADP + CTP + L-Glutamate + 2 H+ + Phosphate  (cytoplasm)
   Genes: GLP15_4191-t26_1-p1 or GLP15_578-t26_1-p1
   Rhea 26429, 26428; KEGG R00573; MetaNetX MNXR96945

2. Guanylate kinase  GMPdATP (GK2), EC 2.7.4.8
   DATP + GMP -> DADP + GDP  (cytoplasm)
   Genes: GLP15_1915-t26_1-p1
   MetaNetX MNXR100145

3. YUMP synthetase (YUMPS)
   Alpha-D-Ribose 5-phosphate + Uracil -> H2O + Pseudouridine 5 phosphate C9H11N2O9P  (cytoplasm)
   Genes: GLP15_238-t26_1-p1 or GLP15_4146-t26_1-p1 or GLP15_551-t26_1-p1
   MetaNetX MNXR103310